Glycerophospholipid metabolism in Lactobacillus jensenii IM3
Subsystem of Lactobacillus jensenii IM3 (Tjmoutinho/Lactobacillus), a genome-scale metabolic model of Lactobacillus jensenii IM3. It holds 8 reactions and 6 genes.
The model file names no subsystems; reactions are grouped by the subsystem or pathway that their identifiers have in BiGG, VMH, KEGG or MetaCyc, so a group may be only a fragment of its pathway.

1. sn-Glycero-3-phosphocholine glycerophosphohydrolase (rxn00758_c), EC 3.1.4.2, 3.1.4.46
   H2O + Glycerophosphocholine -> H+ + Glycerol-3-phosphate + Choline  (cytosol)
   Genes: 1434657_._3_._peg_._450

2. sn-Glycerol-3-phosphate:NADP+ 2-oxidoreductase (rxn00612_c), EC 1.1.1.94
   NADP + Glycerol-3-phosphate <-> NADPH + H+ + Glycerone-phosphate  (cytosol)
   Genes: 1434657_._3_._peg_._779 or 1434657_._3_._peg_._779

3. sn-Glycerol-3-phosphate:NAD+ 2-oxidoreductase (rxn00611_c), EC 1.1.1.8, 1.1.1.94
   NAD + Glycerol-3-phosphate <-> NADH + H+ + Glycerone-phosphate  (cytosol)
   Genes: 1434657_._3_._peg_._779 or 1434657_._3_._peg_._779

4. sn-Glycero-3-phosphoethanolamine glycerophosphohydrolase (rxn01073_c), EC 3.1.4.2, 3.1.4.46
   H2O + Glycerophosphoethanolamine <-> H+ + Glycerol-3-phosphate + Aminoethanol  (cytosol)
   Genes: 1434657_._3_._peg_._450

5. CTP:sn-glycerol-3-phosphate cytidylyltransferase (rxn00621_c), EC 2.7.7.39
   CTP + Glycerol-3-phosphate <-> PPi + CDPglycerol  (cytosol)
   Genes: 1434657_._3_._peg_._302

6. ethanolamine ammonia-lyase (acetaldehyde-forming) (rxn00539_c), EC 4.3.1.7
   Aminoethanol <-> NH3 + Acetaldehyde  (cytosol)
   Genes: 1434657_._3_._peg_._1118

7. ATP:choline phosphotransferase (rxn00751_c), EC 2.7.1.32
   ATP + Choline <-> ADP + H+ + Phosphocholine  (cytosol)
   Genes: 1434657_._3_._peg_._1089

8. CTP:ethanolamine-phosphate cytidylyltransferase (rxn01479_c), EC 2.7.7.14
   CTP + Phosphoethanolamine <-> PPi + CDPethanolamine  (cytosol)
   Genes: 1434657_._3_._peg_._249

Genes: 1434657_._3_._peg_._1118, 1434657_._3_._peg_._779, 1434657_._3_._peg_._450, 1434657_._3_._peg_._249, 1434657_._3_._peg_._1089, 1434657_._3_._peg_._302